One subsystem of 1430899.3 (emmamglass/ProbioticsAndWomensHealth), a genome-scale metabolic model of Listeria fleischmannii 1991: 13 reactions and 23 genes.
The model file names no subsystems; reactions are grouped by the subsystem or pathway that their identifiers have in BiGG, VMH, KEGG or MetaCyc, so a group may be only a fragment of its pathway.
Gene identifiers with a prefix, such as lgz:NCTC10812_02167, appear to be sequence matches in KEGG and can belong to other species.

reaction | equation | compartment | EC | gene rule | PMID
Glyoxalase Ii | (R)-S-Lactoylglutathione + H2O <=> GSH + D-Lactate + H+ | cytosol | 3.1.2.6 | lgz:NCTC10812_02167 or haxi:HAALTHF_35130n or ppn:Palpr_0624 or vig:BKP57_10295 or mmar:MODMU_0804 or phx:KGNDJEFE_00345 or myg:ASO20_01050 or dpm:FNV33_05745 | -
(R)-S-Lactoylglutathione methylglyoxal-lyase (isomerizing) | (R)-S-Lactoylglutathione <=> 2-Oxopropanal + GSH | cytosol | 4.4.1.5 | lwi:UE46_12950 or pod:PODO_20160 or lwi:UE46_13175 or lmo:lmo0406 | -
D-Lactaldehyde Dehydrogenase | D-Lactaldehyde + NAD <=> NADH + H+ + 2-Oxopropanal | cytosol | 1.1.1.21, 1.1.1.78, 1.1.1.79 | actn:L083_2737 | -
L-Lactate Dehydrogenase (Ferricytochrome) | 2 Cytochrome c3+ + L-Lactate <=> 2 Cytochrome c2+ + Pyruvate + 2 H+ | cytosol | 1.1.2.3 | spiu:SPICUR_03650 | -
NTP:pyruvate O2-phosphotransferase | NTP + Pyruvate <=> NDP + Phosphoenolpyruvate + H+ | cytosol | 2.7.1.40 | lmf:LMOf2365_1592 | -
'malic' enzyme | NAD + L-Malate <=> NADH + CO2 + Pyruvate | cytosol | 1.1.1.38, 1.1.1.39 | lwe:lwe1934 | -
Pyruvate Formate Lyase | CoA + Pyruvate <=> Acetyl-CoA + Formate | cytosol | 2.3.1.54 | lwe:lwe1422 | -
Acetyl Adenylate:Coa Acetyltransferase | CoA + Acetyl adenylate <=> AMP + Acetyl-CoA + H+ | cytosol | 6.2.1.1 | lmos:LMOSLCC7179_2692 or llm:llmg_0627 | -
Ppdk | ATP + Phosphate + Pyruvate => PPi + AMP + Phosphoenolpyruvate + 2 H+ | cytosol | 2.7.9.1 | lwe:lwe1886 | -
Pyruvate:oxygen 2-oxidoreductase (phosphorylating) | O2 + Phosphate + Pyruvate + H+ => Acetylphosphate + CO2 + H2O2 | cytosol | 1.2.3.3 | lwi:UE46_03700 | -
Acylphosphatase | H2O + Acetylphosphate => Phosphate + Acetate + H+ | cytosol | 3.6.1.7 | liv:LIV_1332 | -
ATP:acetate adenylyltransferase | Acetate + ATP => Acetyl adenylate + PPi | cytosol | 6.2.1.1 | lmos:LMOSLCC7179_2692 or llm:llmg_0627 | -
ATP:pyruvate, water phosphotransferase | H2O + ATP + Pyruvate => Phosphate + AMP + Phosphoenolpyruvate + 3 H+ | cytosol | 2.7.9.2 | lmo:lmo0411 | -

Genes: lgz:NCTC10812_02167, haxi:HAALTHF_35130n, ppn:Palpr_0624, vig:BKP57_10295, mmar:MODMU_0804, phx:KGNDJEFE_00345, myg:ASO20_01050, dpm:FNV33_05745, lmos:LMOSLCC7179_2692, llm:llmg_0627, lwi:UE46_12950, pod:PODO_20160, lwi:UE46_13175, lmo:lmo0406, lmf:LMOf2365_1592, spiu:SPICUR_03650, liv:LIV_1332, lwe:lwe1934, lwe:lwe1422, actn:L083_2737, lwe:lwe1886, lwi:UE46_03700, lmo:lmo0411

Subsystem: Pyruvate metabolism